Fructose and mannose metabolism in Limosilactobacillus fermentum
Subsystem of Lactobacillus fermentum strain SNUV175 (Tjmoutinho/Lactobacillus), a genome-scale metabolic model of Limosilactobacillus fermentum. It holds 5 reactions and 6 genes.
The model file names no subsystems; reactions are grouped by the subsystem or pathway that their identifiers have in BiGG, VMH, KEGG or MetaCyc, so a group may be only a fragment of its pathway.

- ATP + D-Glyceraldehyde ⇌ ADP + H+ + Glyceraldehyde3-phosphate in the cytosol. ATP:D-glyceraldehyde 3-phosphotransferase (EC 2.7.1.28), encoded by 1613_._127_._peg_._510.
- NAD + Sorbitol ⇌ NADH + H+ + D-Fructose in the cytosol. D-Glucitol:NAD+ 2-oxidoreductase (EC 1.1.1.124, 1.1.1.138, 1.1.1.14), encoded by 1613_._127_._peg_._2052 or 1613_._127_._peg_._2053.
- ATP + D-Fructose ⇌ ADP + H+ + D-fructose-1-phosphate in the cytosol. ATP:D-fructose 1-phosphotransferase (EC 2.7.1.3), encoded by 1613_._127_._peg_._1296.
- ATP + D-fructose-1-phosphate ⇌ ADP + H+ + D-fructose-1,6-bisphosphate in the cytosol. ATP:D-fructose-1-phosphate 6-phosphotransferase (EC 2.7.1.56), encoded by 1613_._127_._peg_._1125.
- L-Rhamnulose 1-phosphate ⇌ Glycerone-phosphate + L-Lactaldehyde in the cytosol. L-Rhamnulose-1-phosphate lactaldehyde-lyase (EC 4.1.2.19), encoded by 1613_._127_._peg_._1166.